Cardiolipin Biosynthesis CL(10:0/a-13:0/i-16:0/i-19:0) (PW181206)

Organism: Homo sapiens
Category: Metabolic

Summary:
Cardiolipin (CL) is an important component of the inner mitochondrial membrane where it constitutes about 20% of the total lipid composition. It is essential for the optimal function of numerous enzymes that are involved in mitochondrial energy metabolism (Wikipedia). Cardiolipin biosynthesis occurs mainly in the mitochondria, but there also exists an alternative synthesis route for CDP-diacylglycerol that takes place in the endoplasmic reticulum. This second route may supplement this pathway. All membrane-localized enzymes are coloured dark green in the image. First, dihydroxyacetone phosphate (or glycerone phosphate) from glycolysis is used by the cytosolic enzyme glycerol-3-phosphate dehydrogenase [NAD(+)] to synthesize sn-glycerol 3-phosphate. Second, the mitochondrial outer membrane enzyme glycerol-3-phosphate acyltransferase esterifies an acyl-group to the sn-1 position of sn-glycerol 3-phosphate to form 1-acyl-sn-glycerol 3-phosphate (lysophosphatidic acid or LPA). Third, the enzyme 1-acyl-sn-glycerol-3-phosphate acyltransferase converts LPA into phosphatidic acid (PA or 1,2-diacyl-sn-glycerol 3-phosphate) by esterifying an acyl-group to the sn-2 position of the glycerol backbone. PA is then transferred to the inner mitochondrial membrane to continue cardiolipin synthesis. Fourth, magnesium-dependent phosphatidate cytidylyltransferase catalyzes the conversion of PA into CDP-diacylglycerol. Fifth, CDP-diacylglycerol--glycerol-3-phosphate 3-phosphatidyltransferase synthesizes phosphatidylglycerophosphate (PGP). Sixth, phosphatidylglycerophosphatase and protein-tyrosine phosphatase dephosphorylates PGP to form phosphatidylglycerol (PG). Last, cardiolipin synthase catalyzes the synthesis of cardiolipin by transferring a phosphatidyl group from a second CDP-diacylglycerol to PG. It requires a divalent metal cation cofactor.

Reactions among these elements:
1. Dihydroxyacetone phosphate + NADH => Glycerol 3-phosphate + NAD; catalysed by Glycerol-3-phosphate dehydrogenase [NAD(+)], cytoplasmic (GPD1)
2. Decanoyl-CoA + Glycerol 3-phosphate => Coenzyme A + LysoPA(10:0/0:0); catalysed by Glycerol-3-phosphate acyltransferase (GPAM), glycerol-3-phosphate acyltransferase
3. LysoPA(10:0/0:0) + Anteisotridecanoyl-CoA => Coenzyme A + PA(10:0/a-13:0); catalysed by 1-Acyl-sn-glycerol-3-phosphate acyltransferase epsilon

Proteins:
Glycerol-3-phosphate dehydrogenase [NAD(+)], cytoplasmic (GPD1, P21695); 1-Acyl-sn-glycerol-3-phosphate acyltransferase epsilon (AGPAT5, Q9NUQ2); Phosphatidate cytidylyltransferase 2 (CDS2, O95674); CDP-diacylglycerol--glycerol-3-phosphate 3-phosphatidyltransferase, mitochondrial (PGS1, Q32NB8); Phosphatidylglycerophosphatase and protein-tyrosine phosphatase 1 (PTPMT1, Q8WUK0); Cardiolipin synthase (CRLS1, Q9UJA2); Glycerol-3-phosphate acyltransferase

Genes in the diagram:
GPAM

Metabolites:
Anteisotridecanoyl-CoA; CDP-DG(i-16:0/i-19:0); Coenzyme A; Cytidine monophosphate; Cytidine triphosphate; Decanoyl-CoA; Dihydroxyacetone phosphate; Glycerol 3-phosphate; Hydrogen Ion; LysoPA(10:0/0:0); NAD; NADH; PA(10:0/a-13:0); PG(16:0/16:0); Phosphate; Pyrophosphate; Water

References:
PMID 16678169, PMID 21173190, PMID 22409430, PMID 16460752